Riboflavin metabolism in Paenibacillus polymyxa
Subsystem of Paenibacillus_polymyxa_IIF5SW_B3 (RamanLab/Metabolic-Modelling-of-the-ISS-Microbiome), a genome-scale metabolic model of Paenibacillus polymyxa. It holds 8 reactions and 7 genes.
The model file names no subsystems; reactions are grouped by the subsystem or pathway that their identifiers have in BiGG, VMH, KEGG or MetaCyc, so a group may be only a fragment of its pathway.

1. D-ribulose 5-phosphate formate-lyase (L-3,4-dihydroxybutan-2-one 4-phosphate-forming) (rxn05040_c0), EC 4.1.99.12
   D-Ribulose5-phosphate -> Formate + H+ + 3-4-dihydroxy-2-butanone4-phosphate  (cytosol)
   Genes: HUN97_19175 and HUN97_12050 and HUN97_13785

2. 5-amino-6-(D-ribitylamino)uracil butanedionetransferase (rxn03080_c0), EC 2.5.1.78
   4--1-D-Ribitylamino-5-aminouracil + 3-4-dihydroxy-2-butanone4-phosphate <-> 2 H2O + Phosphate + H+ + 6-7-Dimethyl-8--1-D-ribityllumazine  (cytosol)
   Genes: HUN97_12055

3. 6,7-Dimethyl-8-(1-D-ribityl)lumazine:6,7-dimethyl-8-(1-D-ribityl)lumazine 2,3-butanediyltransferase (rxn00048_c0), EC 2.5.1.9
   H+ + 2 6-7-Dimethyl-8--1-D-ribityllumazine -> Riboflavin + 4--1-D-Ribitylamino-5-aminouracil  (cytosol)
   Genes: HUN97_12045

4. ATP:riboflavin 5'-phosphotransferase (rxn00392_c0), EC 2.7.1.26
   ATP + Riboflavin <-> ADP + FMN + H+  (cytosol)
   Genes: HUN97_00920

5. ATP:FMN adenylyltransferase (rxn00122_c0), EC 2.7.7.2
   ATP + FMN -> PPi + FAD  (cytosol)
   Genes: HUN97_00920

6. GTP 7,8-8,9-dihydrolase (diphosphate-forming) (rxn00300_c0), EC 3.5.4.25
   3 H2O + GTP -> PPi + Formate + 3 H+ + 2,5-Diamino-6-(5'-phosphoribosylamino)-4-pyrimidineone  (cytosol)
   Genes: HUN97_19175 and HUN97_12050 and HUN97_13785

7. 2,5-Diamino-6-hydroxy-4-(5-phosphoribosylamino)-pyrimidine 2-aminohydrolase (rxn02475_c0), EC 3.5.4.26
   H2O + H+ + 2,5-Diamino-6-(5'-phosphoribosylamino)-4-pyrimidineone -> NH3 + 5-Amino-6--5-phosphoribosylaminouracil  (cytosol)
   Genes: HUN97_19180

8. 5-amino-6-(5-phosphoribitylamino)uracil:NADP+ 1'-oxidoreductase (rxn02474_c0), EC 1.1.1.193
   NADP + 5-Amino-6--5-phosphoribitylaminouracil <-> NADPH + H+ + 5-Amino-6--5-phosphoribosylaminouracil  (cytosol)
   Genes: HUN97_19180